A KEGG organism pathway
Organism: Streptococcus pyogenes MGAS8232 (serotype M18) (Prokaryotes > Bacteria > Bacilli > Streptococcus)
The steps and any description are KEGG's general ones. This genome's genes are matched to them by orthology.

[Reactions]
L-Selenocysteine => L-Alanine + Hydrogen selenide. L-Selenocysteine + Reduced acceptor <=> Hydrogen selenide + L-Alanine + Acceptor (R03599, EC 4.4.1.16). Catalysed by cysteine desulfurase / selenocysteine lyase: spyM18_0276.
L-Selenocystathionine => Selenohomocysteine. L-Selenocystathionine + H2O <=> Selenohomocysteine + Ammonia + Pyruvate (R04941, EC 4.4.1.13). Catalysed by cysteine-S-conjugate beta-lyase: spyM18_0170.
L-Selenomethionine => Selenomethionyl-tRNA(Met). ATP + L-Selenomethionine + tRNA(Met) <=> AMP + Diphosphate + Selenomethionyl-tRNA(Met) (R04773, EC 6.1.1.10). Catalysed by methionyl-tRNA synthetase: metS (spyM18_0468).
Selenite => Hydrogen selenide. Hydrogen selenide + 3 NADP+ + 3 H2O <=> Selenite + 3 NADPH + 5 H+ (R03596, EC 1.8.1.9). Catalysed by thioredoxin reductase (NADPH): trxB (spyM18_1666).
Methylselenic acid => Methaneselenol. 2 NADPH + 2 H+ + Methylselenic acid <=> 2 NADP+ + 2 H2O + Methaneselenol (R09372, EC 1.8.1.9). Catalysed by thioredoxin reductase (NADPH): trxB.

Name of this pathway: Selenocompound metabolism - Streptococcus pyogenes MGAS8232 (serotype M18)
KEGG pathway spm00450
Class: Metabolism > Metabolism of other amino acids
